Bacillus_anthracis_str._'Ames_Ancestor'_SEED_model (yw595/SEED): Macromolecule biosynthesis (part 12 of 12)
Organism: Bacillus anthracis str. 'Ames Ancestor'
3 reactions and 124 genes.

(continued) peg.4583 and peg.4584 and peg.4569 and peg.391 and peg.4637 and peg.446 and peg.447 and peg.402 and peg.3923 and peg.4504 and peg.4840 and peg.5598 and peg.3954 and peg.5497 and peg.3958 and peg.403 and peg.404 and peg.4526 and peg.4739 and peg.4740 and peg.4741 and peg.4622 and peg.4624) or (peg.603 and peg.604 and peg.605 and peg.381 and peg.409 and peg.410 and peg.393 and peg.413 and peg.414 and peg.415 and peg.416 and peg.417 and peg.418 and peg.419 and peg.420 and peg.421 and peg.422 and peg.423 and peg.424 and peg.425 and peg.426 and peg.427 and peg.428 and peg.429 and peg.430 and peg.431 and peg.4754 and peg.4755 and peg.5465 and peg.2502 and peg.1401 and peg.4919 and peg.3942 and peg.4491 and peg.5224 and peg.367 and peg.3980 and peg.5617 and peg.438 and peg.439 and peg.440 and peg.442 and peg.3972 and peg.4036 and peg.319 and peg.432 and peg.433 and peg.676 and peg.5601 and peg.5603 and peg.2309 and peg.341 and peg.4583 and peg.4584 and peg.4569 and peg.391 and peg.4637 and peg.446 and peg.447 and peg.402 and peg.3923 and peg.4504 and peg.4840 and peg.5598 and peg.3954 and peg.5497 and peg.3958 and peg.403 and peg.404 and peg.4526 and peg.4739 and peg.4740 and peg.4741 and peg.4622 and peg.4624) or (peg.603 and peg.604 and peg.605 and peg.381 and peg.409 and peg.410 and peg.393 and peg.413 and peg.414 and peg.415 and peg.416 and peg.417 and peg.418 and peg.419 and peg.420 and peg.421 and peg.422 and peg.423 and peg.424 and peg.425 and peg.426 and peg.427 and peg.428 and peg.429 and peg.430 and peg.431 and peg.4754 and peg.4755 and peg.5465 and peg.4757 and peg.1401 and peg.4919 and peg.3942 and peg.4491 and peg.5224 and peg.367 and peg.3980 and peg.5617 and peg.438 and peg.439 and peg.440 and peg.442 and peg.3972 and peg.4036 and peg.319 and peg.432 and peg.433 and peg.676 and peg.5601 and peg.5603 and peg.2309 and peg.341 and peg.4583 and peg.4584 and peg.4569 and peg.391 and peg.4637 and peg.446 and peg.447 and peg.402 and peg.3923 and peg.4504 and peg.4840 and peg.5598 and peg.3954 and peg.5497 and peg.3958 and peg.403 and peg.404 and peg.4526 and peg.4739 and peg.4740 and peg.4741 and peg.4622 and peg.4624) or (peg.603 and peg.604 and peg.605 and peg.381 and peg.409 and peg.410 and peg.393 and peg.413 and peg.414 and peg.415 and peg.416 and peg.417 and peg.418 and peg.419 and peg.420 and peg.421 and peg.422 and peg.423 and peg.424 and peg.425 and peg.426 and peg.427 and peg.428 and peg.429 and peg.430 and peg.431 and peg.4754 and peg.4755 and peg.5465 and peg.2502 and peg.3426 and peg.4919 and peg.3942 and peg.4491 and peg.5224 and peg.367 and peg.3980 and peg.5617 and peg.438 and peg.439 and peg.440 and peg.442 and peg.3972 and peg.4036 and peg.319 and peg.432 and peg.433 and peg.676 and peg.5601 and peg.5603 and peg.2309 and peg.341 and peg.4583 and peg.4584 and peg.4569 and peg.391 and peg.4637 and peg.446 and peg.447 and peg.402 and peg.3923 and peg.4504 and peg.4840 and peg.5598 and peg.3954 and peg.5497 and peg.3958 and peg.403 and peg.404 and peg.4526 and peg.4739 and peg.4740 and peg.4741 and peg.4622 and peg.4624) or (peg.603 and peg.604 and peg.605 and peg.381 and peg.409 and peg.410 and peg.393 and peg.413 and peg.414 and peg.415 and peg.416 and peg.417 and peg.418 and peg.419 and peg.420 and peg.421 and peg.422 and peg.423 and peg.424 and peg.425 and peg.426 and peg.427 and peg.428 and peg.429 and peg.430 and peg.431 and peg.4754 and peg.4755 and peg.5465 and peg.4757 and peg.3426 and peg.4919 and peg.3942 and peg.4491 and peg.5224 and peg.367 and peg.3980 and peg.5617 and peg.438 and peg.439 and peg.440 and peg.442 and peg.3972 and peg.4036 and peg.319 and peg.432 and peg.433 and peg.676 and peg.5601 and peg.5603 and peg.2309 and peg.341 and peg.4583 and peg.4584 and peg.4569 and peg.391 and peg.4637 and peg.446 and peg.447 and peg.402 and peg.3923 and peg.4504 and peg.4840 and peg.5598 and peg.3954 and peg.5497 and peg.3958 and peg.403 and peg.404 and peg.4526 and peg.4739 and peg.4740 and peg.4741 and peg.4622 and peg.4624) or (peg.603 and peg.604 and peg.605 and peg.381 and peg.409 and peg.410 and peg.393 and peg.413 and peg.414 and peg.415 and peg.416 and peg.417 and peg.418 and peg.419 and peg.420 and peg.421 and peg.422 and peg.423 and peg.424 and peg.425 and peg.426 and peg.427 and peg.428 and peg.429 and peg.430 and peg.431 and peg.4754 and peg.4755 and peg.5465 and peg.2502 and peg.1401 and peg.4919 and peg.3942 and peg.4491 and peg.4843 and peg.367 and peg.3980 and peg.5617 and peg.438 and peg.439 and peg.440 and peg.442 and peg.3972 and peg.4036 and peg.319 and peg.432 and peg.433 and peg.3934 and peg.5601 and peg.5603 and peg.2309 and peg.341 and peg.4583 and peg.4584 and peg.4569 and peg.391 and peg.4637 and peg.446 and peg.447 and peg.402 and peg.3923 and peg.4504 and peg.4840 and peg.5598 and peg.3954 and peg.5497 and peg.3958 and peg.403 and peg.404 and peg.4526 and peg.4739 and peg.4740 and peg.4741 and peg.4622 and peg.4624) or (peg.603 and peg.604 and peg.605 and peg.381 and peg.409 and peg.410 and peg.393 and peg.413 and peg.414 and peg.415 and peg.416 and peg.417 and peg.418 and peg.419 and peg.420 and peg.421 and peg.422 and peg.423 and peg.424 and peg.425 and peg.426 and peg.427 and peg.428 and peg.429 and peg.430 and peg.431 and peg.4754 and peg.4755 and peg.5465 and peg.4757 and peg.1401 and peg.4919 and peg.3942 and peg.4491 and peg.4843 and peg.367 and peg.3980 and peg.5617 and peg.438 and peg.439 and peg.440 and peg.442 and peg.3972 and peg.4036 and peg.319 and peg.432 and peg.433 and peg.3934 and peg.5601 and peg.5603 and peg.2309 and peg.341 and peg.4583 and peg.4584 and peg.4569 and peg.391 and peg.4637 and peg.446 and peg.447 and peg.402 and peg.3923 and peg.4504 and peg.4840 and peg.5598 and peg.3954 and peg.5497 and peg.3958 and peg.403 and peg.404 and peg.4526 and peg.4739 and peg.4740 and peg.4741 and peg.4622 and peg.4624) or (peg.603 and peg.604 and peg.605 and peg.381 and peg.409 and peg.410 and peg.393 and peg.413 and peg.414 and peg.415 and peg.416 and peg.417 and peg.418 and peg.419 and peg.420 and peg.421 and peg.422 and peg.423 and peg.424 and peg.425 and peg.426 and peg.427 and peg.428 and peg.429 and peg.430 and peg.431 and peg.4754 and peg.4755 and peg.5465 and peg.2502 and peg.3426 and peg.4919 and peg.3942 and peg.4491 and peg.4843 and peg.367 and peg.3980 and peg.5617 and peg.438 and peg.439 and peg.440 and peg.442 and peg.3972 and peg.4036 and peg.319 and peg.432 and peg.433 and peg.3934 and peg.5601 and peg.5603 and peg.2309 and peg.341 and peg.4583 and peg.4584 and peg.4569 and peg.391 and peg.4637 and peg.446 and peg.447 and peg.402 and peg.3923 and peg.4504 and peg.4840 and peg.5598 and peg.3954 and peg.5497 and peg.3958 and peg.403 and peg.404 and peg.4526 and peg.4739 and peg.4740 and peg.4741 and peg.4622 and peg.4624) or (peg.603 and peg.604 and peg.605 and peg.381 and peg.409 and peg.410 and peg.393 and peg.413 and peg.414 and peg.415 and peg.416 and peg.417 and peg.418 and peg.419 and peg.420 and peg.421 and peg.422 and peg.423 and peg.424 and peg.425 and peg.426 and peg.427 and peg.428 and peg.429 and peg.430 and peg.431 and peg.4754 and peg.4755 and peg.5465 and peg.4757 and peg.3426 and peg.4919 and peg.3942 and peg.4491 and peg.4843 and peg.367 and peg.3980 and peg.5617 and peg.438 and peg.439 and peg.440 and peg.442 and peg.3972 and peg.4036 and peg.319 and peg.432 and peg.433 and peg.3934 and peg.5601 and peg.5603 and peg.2309 and peg.341 and peg.4583 and peg.4584 and peg.4569 and peg.391 and peg.4637 and peg.446 and peg.447 and peg.402 and peg.3923 and peg.4504 and peg.4840 and peg.5598 and peg.3954 and peg.5497 and peg.3958 and peg.403 and peg.404 and peg.4526 and peg.4739 and peg.4740 and peg.4741 and peg.4622 and peg.4624) or (peg.603 and peg.604 and peg.605 and peg.381 and peg.409 and peg.410 and peg.393 and peg.413 and peg.414 and peg.415 and peg.416 and peg.417 and peg.418 and peg.419 and peg.420 and peg.421 and peg.422 and peg.423 and peg.424 and peg.425 and peg.426 and peg.427 and peg.428 and peg.429 and peg.430 and peg.431 and peg.4754 and peg.4755 and peg.5465 and peg.2502 and peg.1401 and peg.4919 and peg.3942 and peg.4491 and peg.5224 and peg.367 and peg.3980 and peg.5617 and peg.438 and peg.439 and peg.440 and peg.442 and peg.3972 and peg.4036 and peg.319 and peg.432 and peg.433 and peg.3934 and peg.5601 and peg.5603 and peg.2309 and peg.341 and peg.4583 and peg.4584 and peg.4569 and peg.391 and peg.4637 and peg.446 and peg.447 and peg.402 and peg.3923 and peg.4504 and peg.4840 and peg.5598 and peg.3954 and peg.5497 and peg.3958 and peg.403 and peg.404 and peg.4526 and peg.4739 and peg.4740 and peg.4741 and peg.4622 and peg.4624) or (peg.603 and peg.604 and peg.605 and peg.381 and peg.409 and peg.410 and peg.393 and peg.413 and peg.414 and peg.415 and peg.416 and peg.417 and peg.418 and peg.419 and peg.420 and peg.421 and peg.422 and peg.423 and peg.424 and peg.425 and peg.426 and peg.427 and peg.428 and peg.429 and peg.430 and peg.431 and peg.4754 and peg.4755 and peg.5465 and peg.4757 and peg.1401 and peg.4919 and peg.3942 and peg.4491 and peg.5224 and peg.367 and peg.3980 and peg.5617 and peg.438 and peg.439 and peg.440 and peg.442 and peg.3972 and peg.4036 and peg.319 and peg.432 and peg.433 and peg.3934 and peg.5601 and peg.5603 and peg.2309 and peg.341 and peg.4583 and peg.4584 and peg.4569 and peg.391 and peg.4637 and peg.446 and peg.447 and peg.402 and peg.3923 and peg.4504 and peg.4840 and peg.5598 and peg.3954 and peg.5497 and peg.3958 and peg.403 and peg.404 and peg.4526 and peg.4739 and peg.4740 and peg.4741 and peg.4622 and peg.4624) or (peg.603 and peg.604 and peg.605 and peg.381 and peg.409 and peg.410 and peg.393 and peg.413 and peg.414 and peg.415 and peg.416 and peg.417 and peg.418 and peg.419 and peg.420 and peg.421 and peg.422 and peg.423 and peg.424 and peg.425 and peg.426 and peg.427 and peg.428 and peg.429 and peg.430 and peg.431 and peg.4754 and peg.4755 and peg.5465 and peg.2502 and peg.3426 and peg.4919 and peg.3942 and peg.4491 and peg.5224 and peg.367 and peg.3980 and peg.5617 and peg.438 and peg.439 and peg.440 and peg.442 and peg.3972 and peg.4036 and peg.319 and peg.432 and peg.433 and peg.3934 and peg.5601 and peg.5603 and peg.2309 and peg.341 and peg.4583 and peg.4584 and peg.4569 and peg.391 and peg.4637 and peg.446 and peg.447 and peg.402 and peg.3923 and peg.4504 and peg.4840 and peg.5598 and peg.3954 and peg.5497 and peg.3958 and peg.403 and peg.404 and peg.4526 and peg.4739 and peg.4740 and peg.4741 and peg.4622 and peg.4624) or (peg.603 and peg.604 and peg.605 and peg.381 and peg.409 and peg.410 and peg.393 and peg.413 and peg.414 and peg.415 and peg.416 and peg.417 and peg.418 and peg.419 and peg.420 and peg.421 and peg.422 and peg.423 and peg.424 and peg.425 and peg.426 and peg.427 and peg.428 and peg.429 and peg.430 and peg.431 and peg.4754 and peg.4755 and peg.5465 and peg.4757 and peg.3426 and peg.4919 and peg.3942 and peg.4491 and peg.5224 and peg.367 and peg.3980 and peg.5617 and peg.438 and peg.439 and peg.440 and peg.442 and peg.3972 and peg.4036 and peg.319 and peg.432 and peg.433 and peg.3934 and peg.5601 and peg.5603 and peg.2309 and peg.341 and peg.4583 and peg.4584 and peg.4569 and peg.391 and peg.4637 and peg.446 and peg.447 and peg.402 and peg.3923 and peg.4504 and peg.4840 and peg.5598 and peg.3954 and peg.5497 and peg.3958 and peg.403 and peg.404 and peg.4526 and peg.4739 and peg.4740 and peg.4741 and peg.4622 and peg.4624) or (peg.603 and peg.604 and peg.605 and peg.381 and peg.409 and peg.410 and peg.393 and peg.413 and peg.414 and peg.415 and peg.416 and peg.417 and peg.418 and peg.419 and peg.420 and peg.421 and peg.422 and peg.423 and peg.424 and peg.425 and peg.426 and peg.427 and peg.428 and peg.429 and peg.430 and peg.431 and peg.4754 and peg.4755 and peg.5465 and peg.2502 and peg.1401 and peg.4919 and peg.3942 and peg.4491 and peg.4843 and peg.367 and peg.3980 and peg.5617 and peg.438 and peg.439 and peg.440 and peg.442 and peg.3972 and peg.4036 and peg.319 and peg.432 and peg.433 and peg.676 and peg.5601 and peg.5603 and peg.4008 and peg.341 and peg.4583 and peg.4584 and peg.4569 and peg.391 and peg.4637 and peg.446 and peg.447 and peg.402 and peg.3923 and peg.4504 and peg.4840 and peg.5598 and peg.3954 and peg.5497 and peg.3958 and peg.403 and peg.404 and peg.4526 and peg.4739 and peg.4740 and peg.4741 and peg.4622 and peg.4624) or (peg.603 and peg.604 and peg.605 and peg.381 and peg.409 and peg.410 and peg.393 and peg.413 and peg.414 and peg.415 and peg.416 and peg.417 and peg.418 and peg.419 and peg.420 and peg.421 and peg.422 and peg.423 and peg.424 and peg.425 and peg.426 and peg.427 and peg.428 and peg.429 and peg.430 and peg.431 and peg.4754 and peg.4755 and peg.5465 and peg.4757 and peg.1401 and peg.4919 and peg.3942 and peg.4491 and peg.4843 and peg.367 and peg.3980 and peg.5617 and peg.438 and peg.439 and peg.440 and peg.442 and peg.3972 and peg.4036 and peg.319 and peg.432 and peg.433 and peg.676 and peg.5601 and peg.5603 and peg.4008 and peg.341 and peg.4583 and peg.4584 and peg.4569 and peg.391 and peg.4637 and peg.446 and peg.447 and peg.402 and peg.3923 and peg.4504 and peg.4840 and peg.5598 and peg.3954 and peg.5497 and peg.3958 and peg.403 and peg.404 and peg.4526 and peg.4739 and peg.4740 and peg.4741 and peg.4622 and peg.4624) or (peg.603 and peg.604 and peg.605 and peg.381 and peg.409 and peg.410 and peg.393 and peg.413 and peg.414 and peg.415 and peg.416 and peg.417 and peg.418 and peg.419 and peg.420 and peg.421 and peg.422 and peg.423 and peg.424 and peg.425 and peg.426 and peg.427 and peg.428 and peg.429 and peg.430 and peg.431 and peg.4754 and peg.4755 and peg.5465 and peg.2502 and peg.3426 and peg.4919 and peg.3942 and peg.4491 and peg.4843 and peg.367 and peg.3980 and peg.5617 and peg.438 and peg.439 and peg.440 and peg.442 and peg.3972 and peg.4036 and peg.319 and peg.432 and peg.433 and peg.676 and peg.5601 and peg.5603 and peg.4008 and peg.341 and peg.4583 and peg.4584 and peg.4569 and peg.391 and peg.4637 and peg.446 and peg.447 and peg.402 and peg.3923 and peg.4504 and peg.4840 and peg.5598 and peg.3954 and peg.5497 and peg.3958 and peg.403 and peg.404 and peg.4526 and peg.4739 and peg.4740 and peg.4741 and peg.4622 and peg.4624) or (peg.603 and peg.604 and peg.605 and peg.381 and peg.409 and peg.410 and peg.393 and peg.413 and peg.414 and peg.415 and peg.416 and peg.417 and peg.418 and peg.419 and peg.420 and peg.421 and peg.422 and peg.423 and peg.424 and peg.425 and peg.426 and peg.427 and peg.428 and peg.429 and peg.430 and peg.431 and peg.4754 and peg.4755 and peg.5465 and peg.4757 and peg.3426 and peg.4919 and peg.3942 and peg.4491 and peg.4843 and peg.367 and peg.3980 and peg.5617 and peg.438 and peg.439 and peg.440 and peg.442 and peg.3972 and peg.4036 and peg.319 and peg.432 and peg.433 and peg.676 and peg.5601 and peg.5603 and peg.4008 and peg.341 and peg.4583 and peg.4584 and peg.4569 and peg.391 and peg.4637 and peg.446 and peg.447 and peg.402 and peg.3923 and peg.4504 and peg.4840 and peg.5598 and peg.3954 and peg.5497 and peg.3958 and peg.403 and peg.404 and peg.4526 and peg.4739 and peg.4740 and peg.4741 and peg.4622 and peg.4624) or (peg.603 and peg.604 and peg.605 and peg.381 and peg.409 and peg.410 and peg.393 and peg.413 and peg.414 and peg.415 and peg.416 and peg.417 and peg.418 and peg.419 and peg.420 and peg.421 and peg.422 and peg.423 and peg.424 and peg.425 and peg.426 and peg.427 and peg.428 and peg.429 and peg.430 and peg.431 and peg.4754 and peg.4755 and peg.5465 and peg.2502 and peg.1401 and peg.4919 and peg.3942 and peg.4491 and peg.5224 and peg.367 and peg.3980 and peg.5617 and peg.438 and peg.439 and peg.440 and peg.442 and peg.3972 and peg.4036 and peg.319 and peg.432 and peg.433 and peg.676 and peg.5601 and peg.5603 and peg.4008 and peg.341 and peg.4583 and peg.4584 and peg.4569 and peg.391 and peg.4637 and peg.446 and peg.447 and peg.402 and peg.3923 and peg.4504 and peg.4840 and peg.5598 and peg.3954 and peg.5497 and peg.3958 and peg.403 and peg.404 and peg.4526 and peg.4739 and peg.4740 and peg.4741 and peg.4622 and peg.4624) or (peg.603 and peg.604 and peg.605 and peg.381 and peg.409 and peg.410 and peg.393 and peg.413 and peg.414 and peg.415 and peg.416 and peg.417 and peg.418 and peg.419 and peg.420 and peg.421 and peg.422 and peg.423 and peg.424 and peg.425 and peg.426 and peg.427 and peg.428 and peg.429 and peg.430 and peg.431 and peg.4754 and peg.4755 and peg.5465 and peg.4757 and peg.1401 and peg.4919 and peg.3942 and peg.4491 and peg.5224 and peg.367 and peg.3980 and peg.5617 and peg.438 and peg.439 and peg.440 and peg.442 and peg.3972 and peg.4036 and peg.319 and peg.432 and peg.433 and peg.676 and peg.5601 and peg.5603 and peg.4008 and peg.341 and peg.4583 and peg.4584 and peg.4569 and peg.391 and peg.4637 and peg.446 and peg.447 and peg.402 and peg.3923 and peg.4504 and peg.4840 and peg.5598 and peg.3954 and peg.5497 and peg.3958 and peg.403 and peg.404 and peg.4526 and peg.4739 and peg.4740 and peg.4741 and peg.4622 and peg.4624) or (peg.603 and peg.604 and peg.605 and peg.381 and peg.409 and peg.410 and peg.393 and peg.413 and peg.414 and peg.415 and peg.416 and peg.417 and peg.418 and peg.419 and peg.420 and peg.421 and peg.422 and peg.423 and peg.424 and peg.425 and peg.426 and peg.427 and peg.428 and peg.429 and peg.430 and peg.431 and peg.4754 and peg.4755 and peg.5465 and peg.2502 and peg.3426 and peg.4919 and peg.3942 and peg.4491 and peg.5224 and peg.367 and peg.3980 and peg.5617 and peg.438 and peg.439 and peg.440 and peg.442 and peg.3972 and peg.4036 and peg.319 and peg.432 and peg.433 and peg.676 and peg.5601 and peg.5603 and peg.4008 and peg.341 and peg.4583 and peg.4584 and peg.4569 and peg.391 and peg.4637 and peg.446 and peg.447 and peg.402 and peg.3923 and peg.4504 and peg.4840 and peg.5598 and peg.3954 and peg.5497 and peg.3958 and peg.403 and peg.404 and peg.4526 and peg.4739 and peg.4740 and peg.4741 and peg.4622 and peg.4624) or (peg.603 and peg.604 and peg.605 and peg.381 and peg.409 and peg.410 and peg.393 and peg.413 and peg.414 and peg.415 and peg.416 and peg.417 and peg.418 and peg.419 and peg.420 and peg.421 and peg.422 and peg.423 and peg.424 and peg.425 and peg.426 and peg.427 and peg.428 and peg.429 and peg.430 and peg.431 and peg.4754 and peg.4755 and peg.5465 and peg.4757 and peg.3426 and peg.4919 and peg.3942 and peg.4491 and peg.5224 and peg.367 and peg.3980 and peg.5617 and peg.438 and peg.439 and peg.440 and peg.442 and peg.3972 and peg.4036 and peg.319 and peg.432 and peg.433 and peg.676 and peg.5601 and peg.5603 and peg.4008 and peg.341 and peg.4583 and peg.4584 and peg.4569 and peg.391 and peg.4637 and peg.446 and peg.447 and peg.402 and peg.3923 and peg.4504 and peg.4840 and peg.5598 and peg.3954 and peg.5497 and peg.3958 and peg.403 and peg.404 and peg.4526 and peg.4739 and peg.4740 and peg.4741 and peg.4622 and peg.4624) or (peg.603 and peg.604 and peg.605 and peg.381 and peg.409 and peg.410 and peg.393 and peg.413 and peg.414 and peg.415 and peg.416 and peg.417 and peg.418 and peg.419 and peg.420 and peg.421 and peg.422 and peg.423 and peg.424 and peg.425 and peg.426 and peg.427 and peg.428 and peg.429 and peg.430 and peg.431 and peg.4754 and peg.4755 and peg.5465 and peg.2502 and peg.1401 and peg.4919 and peg.3942 and peg.4491 and peg.4843 and peg.367 and peg.3980 and peg.5617 and peg.438 and peg.439 and peg.440 and peg.442 and peg.3972 and peg.4036 and peg.319 and peg.432 and peg.433 and peg.3934 and peg.5601 and peg.5603 and peg.4008 and peg.341 and peg.4583 and peg.4584 and peg.4569 and peg.391 and peg.4637 and peg.446 and peg.447 and peg.402 and peg.3923 and peg.4504 and peg.4840 and peg.5598 and peg.3954 and peg.5497 and peg.3958 and peg.403 and peg.404 and peg.4526 and peg.4739 and peg.4740 and peg.4741 and peg.4622 and peg.4624) or (peg.603 and peg.604 and peg.605 and peg.381 and peg.409 and peg.410 and peg.393 and peg.413 and peg.414 and peg.415 and peg.416 and peg.417 and peg.418 and peg.419 and peg.420 and peg.421 and peg.422 and peg.423 and peg.424 and peg.425 and peg.426 and peg.427 and peg.428 and peg.429 and peg.430 and peg.431 and peg.4754 and peg.4755 and peg.5465 and peg.4757 and peg.1401 and peg.4919 and peg.3942 and peg.4491 and peg.4843 and peg.367 and peg.3980 and peg.5617 and peg.438 and peg.439 and peg.440 and peg.442 and peg.3972 and peg.4036 and peg.319 and peg.432 and peg.433 and peg.3934 and peg.5601 and peg.5603 and peg.4008 and peg.341 and peg.4583 and peg.4584 and peg.4569 and peg.391 and peg.4637 and peg.446 and peg.447 and peg.402 and peg.3923 and peg.4504 and peg.4840 and peg.5598 and peg.3954 and peg.5497 and peg.3958 and peg.403 and peg.404 and peg.4526 and peg.4739 and peg.4740 and peg.4741 and peg.4622 and peg.4624) or (peg.603 and peg.604 and peg.605 and peg.381 and peg.409 and peg.410 and peg.393 and peg.413 and peg.414 and peg.415 and peg.416 and peg.417 and peg.418 and peg.419 and peg.420 and peg.421 and peg.422 and peg.423 and peg.424 and peg.425 and peg.426 and peg.427 and peg.428 and peg.429 and peg.430 and peg.431 and peg.4754 and peg.4755 and peg.5465 and peg.2502 and peg.3426 and peg.4919 and peg.3942 and peg.4491 and peg.4843 and peg.367 and peg.3980 and peg.5617 and peg.438 and peg.439 and peg.440 and peg.442 and peg.3972 and peg.4036 and peg.319 and peg.432 and peg.433 and peg.3934 and peg.5601 and peg.5603 and peg.4008 and peg.341 and peg.4583 and peg.4584 and peg.4569 and peg.391 and peg.4637 and peg.446 and peg.447 and peg.402 and peg.3923 and peg.4504 and peg.4840 and peg.5598 and peg.3954 and peg.5497 and peg.3958 and peg.403 and peg.404 and peg.4526 and peg.4739 and peg.4740 and peg.4741 and peg.4622 and peg.4624) or (peg.603 and peg.604 and peg.605 and peg.381 and peg.409 and peg.410 and peg.393 and peg.413 and peg.414 and peg.415 and peg.416 and peg.417 and peg.418 and peg.419 and peg.420 and peg.421 and peg.422 and peg.423 and peg.424 and peg.425 and peg.426 and peg.427 and peg.428 and peg.429 and peg.430 and peg.431 and peg.4754 and peg.4755 and peg.5465 and peg.4757 and peg.3426 and peg.4919 and peg.3942 and peg.4491 and peg.4843 and peg.367 and peg.3980 and peg.5617 and peg.438 and peg.439 and peg.440 and peg.442 and peg.3972 and peg.4036 and peg.319 and peg.432 and peg.433 and peg.3934 and peg.5601 and peg.5603 and peg.4008 and peg.341 and peg.4583 and peg.4584 and peg.4569 and peg.391 and peg.4637 and peg.446 and peg.447 and peg.402 and peg.3923 and peg.4504 and peg.4840 and peg.5598 and peg.3954 and peg.5497 and peg.3958 and peg.403 and peg.404 and peg.4526 and peg.4739 and peg.4740 and peg.4741 and peg.4622 and peg.4624) or (peg.603 and peg.604 and peg.605 and peg.381 and peg.409 and peg.410 and peg.393 and peg.413 and peg.414 and peg.415 and peg.416 and peg.417 and peg.418 and peg.419 and peg.420 and peg.421 and peg.422 and peg.423 and peg.424 and peg.425 and peg.426 and peg.427 and peg.428 and peg.429 and peg.430 and peg.431 and peg.4754 and peg.4755 and peg.5465 and peg.2502 and peg.1401 and peg.4919 and peg.3942 and peg.4491 and peg.5224 and peg.367 and peg.3980 and peg.5617 and peg.438 and peg.439 and peg.440 and peg.442 and peg.3972 and peg.4036 and peg.319 and peg.432 and peg.433 and peg.3934 and peg.5601 and peg.5603 and peg.4008 and peg.341 and peg.4583 and peg.4584 and peg.4569 and peg.391 and peg.4637 and peg.446 and peg.447 and peg.402 and peg.3923 and peg.4504 and peg.4840 and peg.5598 and peg.3954 and peg.5497 and peg.3958 and peg.403 and peg.404 and peg.4526 and peg.4739 and peg.4740 and peg.4741 and peg.4622 and peg.4624) or (peg.603 and peg.604 and peg.605 and peg.381 and peg.409 and peg.410 and peg.393 and peg.413 and peg.414 and peg.415 and peg.416 and peg.417 and peg.418 and peg.419 and peg.420 and peg.421 and peg.422 and peg.423 and peg.424 and peg.425 and peg.426 and peg.427 and peg.428 and peg.429 and peg.430 and peg.431 and peg.4754 and peg.4755 and peg.5465 and peg.4757 and peg.1401 and peg.4919 and peg.3942 and peg.4491 and peg.5224 and peg.367 and peg.3980 and peg.5617 and peg.438 and peg.439 and peg.440 and peg.442 and peg.3972 and peg.4036 and peg.319 and peg.432 and peg.433 and peg.3934 and peg.5601 and peg.5603 and peg.4008 and peg.341 and peg.4583 and peg.4584 and peg.4569 and peg.391 and peg.4637 and peg.446 and peg.447 and peg.402 and peg.3923 and peg.4504 and peg.4840 and peg.5598 and peg.3954 and peg.5497 and peg.3958 and peg.403 and peg.404 and peg.4526 and peg.4739 and peg.4740 and peg.4741 and peg.4622 and peg.4624) or (peg.603 and peg.604 and peg.605 and peg.381 and peg.409 and peg.410 and peg.393 and peg.413 and peg.414 and peg.415 and peg.416 and peg.417 and peg.418 and peg.419 and peg.420 and peg.421 and peg.422 and peg.423 and peg.424 and peg.425 and peg.426 and peg.427 and peg.428 and peg.429 and peg.430 and peg.431 and peg.4754 and peg.4755 and peg.5465 and peg.2502 and peg.3426 and peg.4919 and peg.3942 and peg.4491 and peg.5224 and peg.367 and peg.3980 and peg.5617 and peg.438 and peg.439 and peg.440 and peg.442 and peg.3972 and peg.4036 and peg.319 and peg.432 and peg.433 and peg.3934 and peg.5601 and peg.5603 and peg.4008 and peg.341 and peg.4583 and peg.4584 and peg.4569 and peg.391 and peg.4637 and peg.446 and peg.447 and peg.402 and peg.3923 and peg.4504 and peg.4840 and peg.5598 and peg.3954 and peg.5497 and peg.3958 and peg.403 and peg.404 and peg.4526 and peg.4739 and peg.4740 and peg.4741 and peg.4622 and peg.4624) or (peg.603 and peg.604 and peg.605 and peg.381 and peg.409 and peg.410 and peg.393 and peg.413 and peg.414 and peg.415 and peg.416 and peg.417 and peg.418 and peg.419 and peg.420 and peg.421 and peg.422 and peg.423 and peg.424 and peg.425 and peg.426 and peg.427 and peg.428 and peg.429 and peg.430 and peg.431 and peg.4754 and peg.4755 and peg.5465 and peg.4757 and peg.3426 and peg.4919 and peg.3942 and peg.4491 and peg.5224 and peg.367 and peg.3980 and peg.5617 and peg.438 and peg.439 and peg.440 and peg.442 and peg.3972 and peg.4036 and peg.319 and peg.432 and peg.433 and peg.3934 and peg.5601 and peg.5603 and peg.4008 and peg.341 and peg.4583 and peg.4584 and peg.4569 and peg.391 and peg.4637 and peg.446 and peg.447 and peg.402 and peg.3923 and peg.4504 and peg.4840 and peg.5598 and peg.3954 and peg.5497 and peg.3958 and peg.403 and peg.404 and peg.4526 and peg.4739 and peg.4740 and peg.4741 and peg.4622 and peg.4624).
- → DNA replication in the cytosol. DNA replication, encoded by (peg.313 and peg.3932 and peg.3655 and peg.3656 and peg.309 and peg.310 and peg.3982 and peg.5597 and peg.4505 and peg.4244 and peg.4246 and peg.3948 and peg.590 and peg.591 and peg.1717 and peg.334 and peg.326 and peg.314 and peg.4474 and peg.4759 and peg.3962 and peg.2297) or (peg.313 and peg.4786 and peg.3655 and peg.3656 and peg.309 and peg.310 and peg.3982 and peg.5597 and peg.4505 and peg.4244 and peg.4246 and peg.3948 and peg.590 and peg.591 and peg.1717 and peg.334 and peg.326 and peg.314 and peg.4474 and peg.4759 and peg.3962 and peg.2297) or (peg.313 and peg.3932 and peg.3655 and peg.3656 and peg.309 and peg.2776 and peg.3982 and peg.5597 and peg.4505 and peg.4244 and peg.4246 and peg.3948 and peg.590 and peg.591 and peg.1717 and peg.334 and peg.326 and peg.314 and peg.4474 and peg.4759 and peg.3962 and peg.2297) or (peg.313 and peg.4786 and peg.3655 and peg.3656 and peg.309 and peg.2776 and peg.3982 and peg.5597 and peg.4505 and peg.4244 and peg.4246 and peg.3948 and peg.590 and peg.591 and peg.1717 and peg.334 and peg.326 and peg.314 and peg.4474 and peg.4759 and peg.3962 and peg.2297) or (peg.313 and peg.3932 and peg.3655 and peg.3656 and peg.309 and peg.310 and peg.3982 and peg.5597 and peg.4505 and peg.4244 and peg.4246 and peg.3948 and peg.590 and peg.591 and peg.2494 and peg.334 and peg.326 and peg.314 and peg.4474 and peg.4759 and peg.3962 and peg.2297) or (peg.313 and peg.4786 and peg.3655 and peg.3656 and peg.309 and peg.310 and peg.3982 and peg.5597 and peg.4505 and peg.4244 and peg.4246 and peg.3948 and peg.590 and peg.591 and peg.2494 and peg.334 and peg.326 and peg.314 and peg.4474 and peg.4759 and peg.3962 and peg.2297) or (peg.313 and peg.3932 and peg.3655 and peg.3656 and peg.309 and peg.2776 and peg.3982 and peg.5597 and peg.4505 and peg.4244 and peg.4246 and peg.3948 and peg.590 and peg.591 and peg.2494 and peg.334 and peg.326 and peg.314 and peg.4474 and peg.4759 and peg.3962 and peg.2297) or (peg.313 and peg.4786 and peg.3655 and peg.3656 and peg.309 and peg.2776 and peg.3982 and peg.5597 and peg.4505 and peg.4244 and peg.4246 and peg.3948 and peg.590 and peg.591 and peg.2494 and peg.334 and peg.326 and peg.314 and peg.4474 and peg.4759 and peg.3962 and peg.2297) or (peg.313 and peg.3932 and peg.3655 and peg.3656 and peg.309 and peg.310 and peg.3982 and peg.5597 and peg.4505 and peg.4244 and peg.4246 and peg.3948 and peg.590 and peg.591 and peg.3842 and peg.334 and peg.326 and peg.314 and peg.4474 and peg.4759 and peg.3962 and peg.2297) or (peg.313 and peg.4786 and peg.3655 and peg.3656 and peg.309 and peg.310 and peg.3982 and peg.5597 and peg.4505 and peg.4244 and peg.4246 and peg.3948 and peg.590 and peg.591 and peg.3842 and peg.334 and peg.326 and peg.314 and peg.4474 and peg.4759 and peg.3962 and peg.2297) or (peg.313 and peg.3932 and peg.3655 and peg.3656 and peg.309 and peg.2776 and peg.3982 and peg.5597 and peg.4505 and peg.4244 and peg.4246 and peg.3948 and peg.590 and peg.591 and peg.3842 and peg.334 and peg.326 and peg.314 and peg.4474 and peg.4759 and peg.3962 and peg.2297) or (peg.313 and peg.4786 and peg.3655 and peg.3656 and peg.309 and peg.2776 and peg.3982 and peg.5597 and peg.4505 and peg.4244 and peg.4246 and peg.3948 and peg.590 and peg.591 and peg.3842 and peg.334 and peg.326 and peg.314 and peg.4474 and peg.4759 and peg.3962 and peg.2297) or (peg.313 and peg.3932 and peg.3655 and peg.3656 and peg.309 and peg.310 and peg.3982 and peg.5597 and peg.4505 and peg.4244 and peg.4246 and peg.3948 and peg.590 and peg.591 and peg.1717 and peg.334 and peg.326 and peg.314 and peg.4474 and peg.4759 and peg.3962 and peg.5602) or (peg.313 and peg.4786 and peg.3655 and peg.3656 and peg.309 and peg.310 and peg.3982 and peg.5597 and peg.4505 and peg.4244 and peg.4246 and peg.3948 and peg.590 and peg.591 and peg.1717 and peg.334 and peg.326 and peg.314 and peg.4474 and peg.4759 and peg.3962 and peg.5602) or (peg.313 and peg.3932 and peg.3655 and peg.3656 and peg.309 and peg.2776 and peg.3982 and peg.5597 and peg.4505 and peg.4244 and peg.4246 and peg.3948 and peg.590 and peg.591 and peg.1717 and peg.334 and peg.326 and peg.314 and peg.4474 and peg.4759 and peg.3962 and peg.5602) or (peg.313 and peg.4786 and peg.3655 and peg.3656 and peg.309 and peg.2776 and peg.3982 and peg.5597 and peg.4505 and peg.4244 and peg.4246 and peg.3948 and peg.590 and peg.591 and peg.1717 and peg.334 and peg.326 and peg.314 and peg.4474 and peg.4759 and peg.3962 and peg.5602) or (peg.313 and peg.3932 and peg.3655 and peg.3656 and peg.309 and peg.310 and peg.3982 and peg.5597 and peg.4505 and peg.4244 and peg.4246 and peg.3948 and peg.590 and peg.591 and peg.2494 and peg.334 and peg.326 and peg.314 and peg.4474 and peg.4759 and peg.3962 and peg.5602) or (peg.313 and peg.4786 and peg.3655 and peg.3656 and peg.309 and peg.310 and peg.3982 and peg.5597 and peg.4505 and peg.4244 and peg.4246 and peg.3948 and peg.590 and peg.591 and peg.2494 and peg.334 and peg.326 and peg.314 and peg.4474 and peg.4759 and peg.3962 and peg.5602) or (peg.313 and peg.3932 and peg.3655 and peg.3656 and peg.309 and peg.2776 and peg.3982 and peg.5597 and peg.4505 and peg.4244 and peg.4246 and peg.3948 and peg.590 and peg.591 and peg.2494 and peg.334 and peg.326 and peg.314 and peg.4474 and peg.4759 and peg.3962 and peg.5602) or (peg.313 and peg.4786 and peg.3655 and peg.3656 and peg.309 and peg.2776 and peg.3982 and peg.5597 and peg.4505 and peg.4244 and peg.4246 and peg.3948 and peg.590 and peg.591 and peg.2494 and peg.334 and peg.326 and peg.314 and peg.4474 and peg.4759 and peg.3962 and peg.5602) or (peg.313 and peg.3932 and peg.3655 and peg.3656 and peg.309 and peg.310 and peg.3982 and peg.5597 and peg.4505 and peg.4244 and peg.4246 and peg.3948 and peg.590 and peg.591 and peg.3842 and peg.334 and peg.326 and peg.314 and peg.4474 and peg.4759 and peg.3962 and peg.5602) or (peg.313 and peg.4786 and peg.3655 and peg.3656 and peg.309 and peg.310 and peg.3982 and peg.5597 and peg.4505 and peg.4244 and peg.4246 and peg.3948 and peg.590 and peg.591 and peg.3842 and peg.334 and peg.326 and peg.314 and peg.4474 and peg.4759 and peg.3962 and peg.5602) or (peg.313 and peg.3932 and peg.3655 and peg.3656 and peg.309 and peg.2776 and peg.3982 and peg.5597 and peg.4505 and peg.4244 and peg.4246 and peg.3948 and peg.590 and peg.591 and peg.3842 and peg.334 and peg.326 and peg.314 and peg.4474 and peg.4759 and peg.3962 and peg.5602) or (peg.313 and peg.4786 and peg.3655 and peg.3656 and peg.309 and peg.2776 and peg.3982 and peg.5597 and peg.4505 and peg.4244 and peg.4246 and peg.3948 and peg.590 and peg.591 and peg.3842 and peg.334 and peg.326 and peg.314 and peg.4474 and peg.4759 and peg.3962 and peg.5602).
- → RNA transcription in the cytosol. RNA transcription, encoded by peg.4473 and peg.407 and peg.406 and peg.4577 and peg.3955 and peg.5594 and peg.5595 and peg.3963 and peg.3930 and peg.1744 and peg.5616 and peg.441 and peg.818.